seleno-amino acid detoxification and volatilization I in an organism or community that the file does not name
Subsystem of filtered-Reactions.tbl (DriesClose/Validation-PaRMMoSaHN), a genome-scale metabolic model of an organism or community that the file does not name. It holds 4 reactions and 3 genes.

1. L-methionine methanethiol-lyase (deaminating;2-oxobutanoate-forming), EC 4.4.1.11
   H2O + L-Methionine -> NH3 + MTTL + 2-Oxobutyrate  (cytosol)
   Genes: KDHFCO_00490 or KDHFCO_09215 or KDHFCO_11355

2. Selenomethionine methanethiol-lyase (deaminating), EC 4.4.1.1, 4.2.1.15
   H2O + Selenomethionine <-> NH3 + 2-Oxobutyrate + Methaneselenol  (cytosol)
   Genes: KDHFCO_00490 or KDHFCO_09215 or KDHFCO_11355

3. L-methionine methanethiol-lyase, EC 4.4.1.11
   L-Methionine <-> MTTL + 2-Aminobut-2-enoate  (cytosol)
   Genes: KDHFCO_00490 or KDHFCO_09215 or KDHFCO_11355

4. 2-Aminobut-2-enoate aminohydrolase (spontaneous), EC 4.4.1.1, 4.2.1.15
   H2O + 2-Aminobut-2-enoate -> NH3 + 2-Oxobutyrate  (cytosol)
   Genes: KDHFCO_00490 or KDHFCO_09215 or KDHFCO_11355